A KEGG organism pathway
Organism: Acinetobacter baumannii BJAB0715 (Prokaryotes > Bacteria > other Gammaproteobacteria > Acinetobacter)
The steps and any description are KEGG's general ones. This genome's genes are matched to them by orthology.

Reactions
- 4-Maleylacetoacetate <=> 4-Fumarylacetoacetate (R03181, EC 5.2.1.2). Catalysed by maleylacetoacetate isomerase: BJAB0715_03799.
- 4-Fumarylacetoacetate => Fumarate + Acetoacetate. Acetoacetate + Fumarate <=> 4-Fumarylacetoacetate + H2O (R01364, EC 3.7.1.2). Catalysed by fumarylacetoacetase: BJAB0715_03798.
- Acrylamide => Acrylic acid. Acrylic acid + Ammonia <=> Acrylamide + H2O (R05551, EC 3.5.1.4). Catalysed by amidase: BJAB0715_02122.
- Phenylacetaldehyde => Phenylacetic acid. Phenylacetaldehyde + NAD+ + H2O <=> Phenylacetic acid + NADH + H+ (R02536, EC 1.2.1.39). Catalysed by phenylacetaldehyde dehydrogenase: BJAB0715_02110.
- 2-Phenylacetamide => Phenylacetic acid. 2-Phenylacetamide + H2O <=> Phenylacetic acid + Ammonia (R02540, EC 3.5.1.4). Catalysed by amidase: BJAB0715_02122.

Name of this pathway: Styrene degradation - Acinetobacter baumannii BJAB0715
KEGG pathway abab00643
Class: Metabolism > Xenobiotics biodegradation and metabolism
